Pathway: 2-Oxocarboxylic acid metabolism - Pedobacter riviphilus
KEGG pathway prk01210
Organism: Pedobacter riviphilus (Prokaryotes > Bacteria > Bacteroidota > Pedobacter)
The steps and any description are KEGG's general ones. This genome's genes are matched to them by orthology.
Class: Pathway map

2-Oxocarboxylic acids, also called 2-oxo acids and alpha-keto acids, are the most elementary set of metabolites that includes pyruvate (2-oxopropanoate), 2-oxobutanoate, oxaloacetate (2-oxosuccinate) and 2-oxoglutarate. This diagram illustrates the architecture of chain extension and modification reaction modules for 2-oxocarboxylic acids. The chain extension module RM001 is a tricarboxylic pathway where acetyl-CoA derived carbon is used to extend the chain length by one. The chain modification modules RM002 (including RM032) and RM033, together with a reductive amination step (RC00006 or RC00036), generate basic and branched-chain amino acids, respectively. The modification module RM030 is used in the biosynthesis of glucosinolates, a class of plant secondary metabolites, for conversion to oxime followed by addition of thio-glucose moiety. Furthermore, the chain extension from 2-oxoadipate to 2-oxosuberate is followed by coenzyme B biosynthesis in methonogenic archaea.

Valine/isoleucine biosynthesis, pyruvate => valine / 2-oxobutanoate => isoleucine (module M00019, complete in this genome):
Step 1: Pyruvate => (S)-2-Acetolactate. (S)-2-Acetolactate + CO2 <=> 2 Pyruvate (R00226, EC 2.2.1.6). Catalysed by acetolactate synthase I/II/III large subunit: ilvB (H9N25_15365); acetolactate synthase I/III small subunit: ilvN (H9N25_15370).
Step 2: (S)-2-Acetolactate <=> 3-Hydroxy-3-methyl-2-oxobutanoic acid (R05071, EC 1.1.1.86). Catalysed by ketol-acid reductoisomerase: ilvC (H9N25_15385).
Step 3: 3-Hydroxy-3-methyl-2-oxobutanoic acid => (R)-2,3-Dihydroxy-3-methylbutanoate. (R)-2,3-Dihydroxy-3-methylbutanoate + NADP+ <=> 3-Hydroxy-3-methyl-2-oxobutanoic acid + NADPH + H+ (R04440, EC 1.1.1.86). Catalysed by ketol-acid reductoisomerase: ilvC.
* Alternative to steps 2-3: (S)-2-Acetolactate => (R)-2,3-Dihydroxy-3-methylbutanoate. (R)-2,3-Dihydroxy-3-methylbutanoate + NADP+ <=> (S)-2-Acetolactate + NADPH + H+ (R04439, EC 1.1.1.86). Catalysed by ketol-acid reductoisomerase: ilvC.
Step 4: (R)-2,3-Dihydroxy-3-methylbutanoate => 3-Methyl-2-oxobutanoic acid. (R)-2,3-Dihydroxy-3-methylbutanoate <=> 3-Methyl-2-oxobutanoic acid + H2O (R04441, EC 4.2.1.9). Catalysed by dihydroxy-acid dehydratase: ilvD (H9N25_15355).
Step 5: 3-Methyl-2-oxobutanoic acid <=> L-Valine. L-Valine + 2-Oxoglutarate <=> 3-Methyl-2-oxobutanoic acid + L-Glutamate (R01214, EC 2.6.1.42). Catalysed by branched-chain amino acid aminotransferase: ilvE (H9N25_15345), H9N25_21620.
Step 6: New starting compound: 2-Oxobutanoate => (S)-2-Aceto-2-hydroxybutanoate. Pyruvate + 2-Oxobutanoate <=> (S)-2-Aceto-2-hydroxybutanoate + CO2 (R08648, EC 2.2.1.6). Catalysed by acetolactate synthase I/II/III large subunit: ilvB; acetolactate synthase I/III small subunit: ilvN.
Step 7: (S)-2-Aceto-2-hydroxybutanoate <=> (R)-3-Hydroxy-3-methyl-2-oxopentanoate (R05069, EC 1.1.1.86). Catalysed by ketol-acid reductoisomerase: ilvC.
Step 8: (R)-3-Hydroxy-3-methyl-2-oxopentanoate => (R)-2,3-Dihydroxy-3-methylpentanoate. (R)-2,3-Dihydroxy-3-methylpentanoate + NADP+ <=> (R)-3-Hydroxy-3-methyl-2-oxopentanoate + NADPH + H+ (R05068, EC 1.1.1.86). Catalysed by ketol-acid reductoisomerase: ilvC.
Step 9: (R)-2,3-Dihydroxy-3-methylpentanoate => (S)-3-Methyl-2-oxopentanoic acid. (R)-2,3-Dihydroxy-3-methylpentanoate <=> (S)-3-Methyl-2-oxopentanoic acid + H2O (R05070, EC 4.2.1.9). Catalysed by dihydroxy-acid dehydratase: ilvD.
Step 10: (S)-3-Methyl-2-oxopentanoic acid <=> L-Isoleucine. L-Isoleucine + 2-Oxoglutarate <=> (S)-3-Methyl-2-oxopentanoic acid + L-Glutamate (R02199, EC 2.6.1.42). Catalysed by branched-chain amino acid aminotransferase: ilvE, H9N25_21620.

Citrate cycle, first carbon oxidation, oxaloacetate => 2-oxoglutarate (module M00010, complete in this genome):
Step 1: Oxaloacetate + Acetyl-CoA => Citrate. Citrate + CoA <=> Acetyl-CoA + H2O + Oxaloacetate (R00351, EC 2.3.3.1). Catalysed by citrate synthase: H9N25_08860.
Step 2: Citrate => Isocitrate. Citrate <=> cis-Aconitate + H2O (R01325, EC 4.2.1.3). Catalysed by aconitate hydratase: H9N25_15960; aconitate hydratase 2 / 2-methylisocitrate dehydratase: H9N25_15955. Then: Isocitrate <=> cis-Aconitate + H2O (R01900, EC 4.2.1.3). Catalysed by aconitate hydratase: H9N25_15960; aconitate hydratase 2 / 2-methylisocitrate dehydratase: H9N25_15955. Alternatively: Citrate <=> Isocitrate (R01324, EC 4.2.1.3). Catalysed by aconitate hydratase: H9N25_15960; aconitate hydratase 2 / 2-methylisocitrate dehydratase: H9N25_15955.
Step 3: Isocitrate => 2-Oxoglutarate. Isocitrate + NADP+ <=> Oxalosuccinate + NADPH + H+ (R01899, EC 1.1.1.42). Catalysed by isocitrate dehydrogenase: H9N25_02695. Then: Oxalosuccinate <=> 2-Oxoglutarate + CO2 (R00268, EC 1.1.1.42). Catalysed by isocitrate dehydrogenase: H9N25_02695. Alternatively: Isocitrate + NADP+ <=> 2-Oxoglutarate + CO2 + NADPH + H+ (R00267, EC 1.1.1.42). Catalysed by isocitrate dehydrogenase: H9N25_02695.

Leucine biosynthesis, 2-oxoisovalerate => 2-oxoisocaproate (module M00432, complete in this genome):
Step 1: 3-Methyl-2-oxobutanoic acid + Acetyl-CoA => alpha-Isopropylmalate. alpha-Isopropylmalate + CoA <=> Acetyl-CoA + 3-Methyl-2-oxobutanoic acid + H2O (R01213, EC 2.3.3.13). Catalysed by 2-isopropylmalate synthase: H9N25_15415.
Step 2: alpha-Isopropylmalate => (2R,3S)-3-Isopropylmalate. alpha-Isopropylmalate <=> 2-Isopropylmaleate + H2O (R03968, EC 4.2.1.33). Catalysed by 3-isopropylmalate/(R)-2-methylmalate dehydratase large subunit: leuC (H9N25_15390); 3-isopropylmalate/(R)-2-methylmalate dehydratase small subunit: leuD (H9N25_15400). Then: (2R,3S)-3-Isopropylmalate <=> 2-Isopropylmaleate + H2O (R04001, EC 4.2.1.33). Catalysed by 3-isopropylmalate/(R)-2-methylmalate dehydratase large subunit: leuC; 3-isopropylmalate/(R)-2-methylmalate dehydratase small subunit: leuD.
Step 3: (2R,3S)-3-Isopropylmalate => 4-Methyl-2-oxopentanoate. (2R,3S)-3-Isopropylmalate + NAD+ <=> (2S)-2-Isopropyl-3-oxosuccinate + NADH + H+ (R04426, EC 1.1.1.85). Catalysed by 3-isopropylmalate dehydrogenase: leuB (H9N25_15410). Then: 4-Methyl-2-oxopentanoate + CO2 <=> (2S)-2-Isopropyl-3-oxosuccinate (R01652). Non-enzymatic.

Ornithine biosynthesis, glutamate => ornithine (module M00028, partly present):
Step 1: L-Glutamate => N-Acetyl-L-glutamate. Reaction R00259. No gene is listed for this step.
Step 2: N-Acetyl-L-glutamate => N-Acetyl-L-glutamate 5-phosphate. Reaction R02649. No gene is listed for this step.
Step 3: N-Acetyl-L-glutamate 5-phosphate => N-Acetyl-L-glutamate 5-semialdehyde. N-Acetyl-L-glutamate 5-semialdehyde + Orthophosphate + NADP+ <=> N-Acetyl-L-glutamate 5-phosphate + NADPH + H+ (R03443, EC 1.2.1.38). Catalysed by N-acetyl-gamma-glutamyl-phosphate reductase: H9N25_17900.
Step 4: N-Acetyl-L-glutamate 5-semialdehyde => N-Acetylornithine. N-Acetylornithine + 2-Oxoglutarate <=> N-Acetyl-L-glutamate 5-semialdehyde + L-Glutamate (R02283, EC 2.6.1.11). Catalysed by acetylornithine/N-succinyldiaminopimelate aminotransferase: H9N25_17890.
Step 5: N-Acetylornithine => L-Ornithine. N-Acetylornithine + H2O <=> Acetate + L-Ornithine (R00669, EC 3.5.1.16). Catalysed by acetylornithine deacetylase: H9N25_01500, H9N25_17870.

Isoleucine biosynthesis, pyruvate => 2-oxobutanoate (module M00535, partly present):
Step 1: Pyruvate => (R)-2-Methylmalate. Reaction R07399. No gene is listed for this step.
Step 2: (R)-2-Methylmalate => 2-Methylmaleate. (R)-2-Methylmalate <=> 2-Methylmaleate + H2O (R03896, EC 4.2.1.35). Catalysed by 3-isopropylmalate/(R)-2-methylmalate dehydratase large subunit: leuC; 3-isopropylmalate/(R)-2-methylmalate dehydratase small subunit: leuD.
Step 3: 2-Methylmaleate => D-erythro-3-Methylmalate. 2-Methylmaleate + H2O <=> D-erythro-3-Methylmalate (R03898, EC 4.2.1.35). Catalysed by 3-isopropylmalate/(R)-2-methylmalate dehydratase large subunit: leuC; 3-isopropylmalate/(R)-2-methylmalate dehydratase small subunit: leuD.
Step 4: D-erythro-3-Methylmalate => 2-Oxobutanoate. 2-Oxobutanoate + CO2 + NADH + H+ <=> D-erythro-3-Methylmalate + NAD+ (R00994, EC 1.1.1.85). Catalysed by 3-isopropylmalate dehydrogenase: leuB.

Further reactions:
* L-Aspartate => 4-Phospho-L-aspartate. ATP + L-Aspartate <=> ADP + 4-Phospho-L-aspartate (R00480, EC 2.7.2.4). Catalysed by aspartate kinase: H9N25_06550, H9N25_09135.
* 4-Phospho-L-aspartate => L-Aspartate 4-semialdehyde. L-Aspartate 4-semialdehyde + Orthophosphate + NADP+ <=> 4-Phospho-L-aspartate + NADPH + H+ (R02291, EC 1.2.1.11). Catalysed by aspartate-semialdehyde dehydrogenase: H9N25_14995.
* Links 2-Oxoglutarate + L-Phenylalanine and L-Glutamate + Phenylpyruvate. L-Phenylalanine + 2-Oxoglutarate <=> Phenylpyruvate + L-Glutamate (R00694, EC 2.6.1.1). Catalysed by aspartate aminotransferase: H9N25_07390, H9N25_12045.
* Links 2-Oxoglutarate + L-Tyrosine and L-Glutamate + 3-(4-Hydroxyphenyl)pyruvate. L-Tyrosine + 2-Oxoglutarate <=> 3-(4-Hydroxyphenyl)pyruvate + L-Glutamate (R00734, EC 2.6.1.1). Catalysed by aspartate aminotransferase: H9N25_07390, H9N25_12045.
* 2-Oxoglutarate => Succinyl-CoA. 2-Oxoglutarate + CoA + NAD+ <=> Succinyl-CoA + CO2 + NADH + H+ (R08549, EC 1.2.1.105). Catalysed by 2-oxoglutarate dehydrogenase E1 component: H9N25_16985; dihydrolipoyl dehydrogenase: lpdA (H9N25_05495), lpdA (H9N25_21075), lpdA (H9N25_23025); 2-oxoglutarate dehydrogenase E2 component (dihydrolipoamide succinyltransferase): H9N25_09680, odhB (H9N25_16980).
* 2-Oxoadipate => Glutaryl-CoA. 2-Oxoadipate + CoA + NAD+ <=> Glutaryl-CoA + CO2 + NADH + H+ (R01933, EC 1.2.1.-). Catalysed by dihydrolipoyl dehydrogenase: lpdA; 2-oxoglutarate dehydrogenase E2 component (dihydrolipoamide succinyltransferase): H9N25_09680, odhB.
* Pyruvate => Acetyl-CoA. Pyruvate + CoA + NAD+ <=> Acetyl-CoA + CO2 + NADH + H+ (R00209, EC 1.2.1.104). Catalysed by pyruvate dehydrogenase E1 component subunit alpha: pdhA (H9N25_18895); pyruvate dehydrogenase E1 component subunit beta: H9N25_18190; dihydrolipoyl dehydrogenase: lpdA; pyruvate dehydrogenase E2 component (dihydrolipoyllysine-residue acetyltransferase): H9N25_18900.
* 3-Methyl-2-oxobutanoic acid => 2-Methylpropanoyl-CoA. 3-Methyl-2-oxobutanoic acid + CoA + NAD+ <=> 2-Methylpropanoyl-CoA + CO2 + NADH + H+ (R01210, EC 1.2.1.25). Catalysed by dihydrolipoyl dehydrogenase: lpdA; 2-oxoisovalerate dehydrogenase E1 component: H9N25_17805.
* 2-Oxobutanoate <=> (S)-2-Aminobutanoate. (S)-2-Aminobutanoate + 2-Oxoglutarate <=> 2-Oxobutanoate + L-Glutamate (R10991, EC 2.6.1.42). Catalysed by branched-chain amino acid aminotransferase: ilvE, H9N25_21620.
* (S)-3-Methyl-2-oxopentanoic acid => (S)-2-Methylbutanoyl-CoA. (S)-3-Methyl-2-oxopentanoic acid + CoA + NAD+ <=> (S)-2-Methylbutanoyl-CoA + CO2 + NADH + H+ (R03171, EC 1.2.1.25). Catalysed by dihydrolipoyl dehydrogenase: lpdA; 2-oxoisovalerate dehydrogenase E1 component: H9N25_17805.
* Oxaloacetate <=> L-Aspartate. L-Aspartate + 2-Oxoglutarate <=> Oxaloacetate + L-Glutamate (R00355, EC 2.6.1.1). Catalysed by aspartate aminotransferase: H9N25_07390, H9N25_12045.
* alpha-Isopropylmalate => (2R,3S)-3-Isopropylmalate. (2R,3S)-3-Isopropylmalate <=> alpha-Isopropylmalate (R10170, EC 4.2.1.33). Catalysed by 3-isopropylmalate/(R)-2-methylmalate dehydratase large subunit: leuC; 3-isopropylmalate/(R)-2-methylmalate dehydratase small subunit: leuD.
* (2R,3S)-3-Isopropylmalate => 4-Methyl-2-oxopentanoate. (2R,3S)-3-Isopropylmalate + NAD+ <=> 4-Methyl-2-oxopentanoate + CO2 + NADH + H+ (R10052, EC 1.1.1.85). Catalysed by 3-isopropylmalate dehydrogenase: leuB.
* 4-Methyl-2-oxopentanoate <=> L-Leucine. L-Leucine + 2-Oxoglutarate <=> 4-Methyl-2-oxopentanoate + L-Glutamate (R01090, EC 2.6.1.42). Catalysed by branched-chain amino acid aminotransferase: ilvE, H9N25_21620.
* 4-Methyl-2-oxopentanoate => 3-Methylbutanoyl-CoA. 4-Methyl-2-oxopentanoate + CoA + NAD+ <=> 3-Methylbutanoyl-CoA + CO2 + NADH + H+ (R01651, EC 1.2.1.25). Catalysed by dihydrolipoyl dehydrogenase: lpdA; 2-oxoisovalerate dehydrogenase E1 component: H9N25_17805.
* 2-(2'-Methylthio)ethylmalic acid <=> 3-(2'-Methylthio)ethylmalic acid (R08620, EC 4.2.1.170). Catalysed by 3-isopropylmalate/(R)-2-methylmalate dehydratase large subunit: leuC.
* Links 2-Oxo-5-methylthiopentanoic acid and Homomethionine. 2-Oxo-5-methylthiopentanoic acid + L-Amino acid <=> Homomethionine + 2-Oxo acid (R08622, EC 2.6.1.-). Catalysed by branched-chain amino acid aminotransferase: ilvE, H9N25_21620.
* 2-(3'-Methylthio)propylmalic acid <=> 3-(3'-Methylthio)propylmalic acid (R08624, EC 4.2.1.170). Catalysed by 3-isopropylmalate/(R)-2-methylmalate dehydratase large subunit: leuC.
* Links 2-Oxo-6-methylthiohexanoic acid and Dihomomethionine. 2-Oxo-6-methylthiohexanoic acid + L-Amino acid <=> Dihomomethionine + 2-Oxo acid (R08626, EC 2.6.1.-). Catalysed by branched-chain amino acid aminotransferase: ilvE, H9N25_21620.
* 2-(4'-Methylthio)butylmalic acid <=> 3-(4'-Methylthio)butylmalic acid (R08628, EC 4.2.1.170). Catalysed by 3-isopropylmalate/(R)-2-methylmalate dehydratase large subunit: leuC.
* 2-(5'-Methylthio)pentylmalic acid <=> 3-(5'-Methylthio)pentylmalic acid (R08634, EC 4.2.1.170). Catalysed by 3-isopropylmalate/(R)-2-methylmalate dehydratase large subunit: leuC.
* 2-(6'-Methylthio)hexylmalic acid <=> 3-(6'-Methylthio)hexylmalic acid (R08641, EC 4.2.1.170). Catalysed by 3-isopropylmalate/(R)-2-methylmalate dehydratase large subunit: leuC.
* 2-(7'-Methylthio)heptylmalic acid <=> 3-(7'-Methylthio)heptylmalic acid (R08645, EC 4.2.1.170). Catalysed by 3-isopropylmalate/(R)-2-methylmalate dehydratase large subunit: leuC.

Modules complete in this genome:
* Valine/isoleucine biosynthesis, pyruvate => valine / 2-oxobutanoate => isoleucine (M00019)
* Citrate cycle, first carbon oxidation, oxaloacetate => 2-oxoglutarate (M00010)
* Citrate cycle, second carbon oxidation, 2-oxoglutarate => oxaloacetate (M00011)
* Leucine biosynthesis, 2-oxoisovalerate => 2-oxoisocaproate (M00432)
* Pyruvate oxidation, pyruvate => acetyl-CoA (M00307)

Related pathways:
* Citrate cycle (TCA cycle); Arginine biosynthesis; Alanine, aspartate and glutamate metabolism; Glycine, serine and threonine metabolism; Cysteine and methionine metabolism; Valine, leucine and isoleucine biosynthesis; Lysine biosynthesis; Lysine degradation; Pyruvate metabolism; Propanoate metabolism; Methane metabolism
